Alanine, aspartate and glutamate metabolism in Butyribacter intestini
Subsystem of 1703332.0 (lanl/friendlyNets), a genome-scale metabolic model of Butyribacter intestini. It holds 14 reactions and 19 genes.
The model file names no subsystems; reactions are grouped by the subsystem or pathway that their identifiers have in BiGG, VMH, KEGG or MetaCyc, so a group may be only a fragment of its pathway.

- H2O + 2 ATP + CO2 + NH3 → Carbamoylphosphate + 2 ADP + Phosphate + 3 H+ in the cytosol. Carbon-dioxide:ammonia ligase (ADP-forming,carbamate-phosphorylating) (EC 6.3.4.16, 6.3.4.16-), encoded by WP_022014409.1.
- O2 + H2O + L-Aspartate → H2O2 + NH3 + Oxaloacetate in the cytosol. L-Aspartic acid:oxygen oxidoreductase (deaminating) (EC 1.4.3.16, 1.4.3.2), encoded by WP_055942943.1.
- 2-Oxoglutarate + L-Aspartate ⇌ L-Glutamate + Oxaloacetate in the cytosol. L-Aspartate:2-oxoglutarate aminotransferase (EC 2.6.1.1), encoded by WP_270467378.1 or WP_055941344.1 or WP_270467378.1 or WP_022015460.1.
- 2-Oxoglutarate + L-Alanine ⇌ Pyruvate + L-Glutamate in the cytosol. L-Alanine:2-oxoglutarate aminotransferase (EC 2.6.1.2), encoded by WP_270393875.1.
- L-Glutamine + D-fructose-6-phosphate ⇌ L-Glutamate + D-Glucosamine phosphate in the cytosol. L-glutamine:D-fructose-6-phosphate isomerase (deaminating) (EC 2.6.1.16), encoded by WP_055946112.1.
- ATP + NH3 + L-Glutamate → ADP + Phosphate + L-Glutamine + H+ in the cytosol. L-Glutamate:ammonia ligase (ADP-forming) (EC 6.3.1.2), encoded by WP_055942270.1 or WP_055942644.1.
- L-Glutamine + H2O + ATP + L-Aspartate → L-Asparagine + PPi + AMP + L-Glutamate + 2 H+ in the cytosol. L-aspartate:L-glutamine amido-ligase (AMP-forming) (EC 6.3.5.4), encoded by WP_055943630.1.
- H2O + NADP + L-Glutamate ⇌ NADPH + NH3 + 2-Oxoglutarate + H+ in the cytosol. L-Glutamate:NADP+ oxidoreductase (deaminating) (EC 1.4.1.3, 1.4.1.4), encoded by WP_055941321.1 or WP_055942646.1 or WP_055942649.1.
- NADP + 2 L-Glutamate ⇌ NADPH + 2-Oxoglutarate + L-Glutamine + H+ in the cytosol. L-Glutamate:NADP+ oxidoreductase (transaminating) (EC 1.4.1.13), encoded by WP_055942646.1 and WP_055942649.1.
- H2O + L-Glutamine → NH3 + L-Glutamate in the cytosol. L-Glutamine amidohydrolase (EC 3.5.1.2, 3.5.1.38, 6.3.5.4), encoded by WP_270393481.1 or WP_055942639.1 or WP_022013821.1.
- L-Glutamine + 6-O-phosphonato-beta-D-fructofuranose → L-Glutamate + D-Glucosamine phosphate in the cytosol. L-glutamine:D-fructose-6-phosphate isomerase (deaminating) (EC 2.6.1.16), no gene assigned.
- H2O + L-Asparagine → NH3 + L-Aspartate in the cytosol. L-Asparagine amidohydrolase (EC 3.5.1.1, 3.5.1.38), encoded by WP_055940645.1.
- Citrulline + ATP + L-Aspartate → PPi + AMP + 2 H+ + L-Argininosuccinate in the cytosol. L-Citrulline:L-aspartate ligase (AMP-forming) (EC 6.3.4.5), encoded by WP_055941966.1.
- L-Argininosuccinate ⇌ L-Arginine + Fumarate in the cytosol. 2-(Nomega-L-arginino)succinate arginine-lyase (fumarate-forming) (EC 4.3.2.1), encoded by WP_055946144.1.

Genes: WP_055942943.1, WP_055943630.1, WP_270393875.1, WP_055946144.1, WP_055946112.1, WP_055942270.1, WP_055942644.1, WP_022014409.1, WP_270393481.1, WP_055942639.1, WP_022013821.1, WP_055941321.1, WP_055942646.1, WP_055942649.1, WP_270467378.1, WP_055941344.1, WP_022015460.1, WP_055941966.1, WP_055940645.1